metacyc_16_0_correct_with_REVERSE (sthiele/pyasp): (S)-reticuline biosynthesis I
Organism: an organism or community that the file does not name
5 reactions.
The model file names no subsystems; reactions are grouped by the subsystem or pathway that their identifiers have in BiGG, VMH, KEGG or MetaCyc, so a group may be only a fragment of its pathway.

reaction | equation | compartment | EC | gene rule | PMID
1,2-Benzenediol:oxygen oxidoreductase | 2 H+: H + L-tyrosine: C9H11NO3 + oxygen: O2 => L-dopa: C9H11NO4 + H2O: H2O | CCO-CYTOSOL | - | - | -
3-Hydroxy-L-tyrosine carboxy-lyase | H+: H + L-dopa: C9H11NO4 => dopamine: C8H12NO2 + CO2: CO2 | CCO-CYTOSOL | - | - | -
(S)-norcoclaurine synthase | dopamine: C8H12NO2 + (4-hydroxyphenyl)acetaldehyde: C8H8O2 => H2O: H2O + (S)-norcoclaurine: C16H18NO3 | CCO-CYTOSOL | - | - | -
L-Tyrosine carboxy-lyase | H+: H + L-tyrosine: C9H11NO3 => CO2: CO2 + tyramine: C8H12NO | CCO-CYTOSOL | - | - | -
RXN-9978 | tyramine: C8H12NO => dopamine: C8H12NO2 | CCO-CYTOSOL | - | - | -